Glycine and Serine Metabolism in an organism or community that the file does not name
Subsystem of bg11-EX_photon_e:478.046-control_9h_30Context_Model (extrevaro/e-merlin), a genome-scale metabolic model of an organism or community that the file does not name. It holds 5 reactions and 5 genes.
The model file names no subsystems; reactions are grouped by the subsystem or pathway that their identifiers have in BiGG, VMH, KEGG or MetaCyc, so a group may be only a fragment of its pathway.

1. Glycine hydroxymethyltransferase, reversible (GHMT2r), EC 2.1.2.1
   5,6,7,8-Tetrahydrofolate + L-Serine <=> H2O + Glycine + 5,10-Methylenetetrahydrofolate  (cytosol)
   Genes: SGL_RS04690

2. Alanine glyoxylate aminotransferase  irreversible (AGTi), EC 2.6.1.44
   L-Alanine + Glyoxylate <=> Pyruvate + Glycine  (cytosol)
   Genes: SGL_RS11200

3. Homoserine dehydrogenase  NADH   irreversible (HSDxi), EC 1.1.1.3
   H+ + NADH + L-Aspartate 4-semialdehyde <=> NAD+ + L-Homoserine  (cytosol)
   Genes: SGL_RS14120

4. Phosphoglycerate dehydrogenase (PGCD), EC 1.1.1.95
   NAD+ + 3-Phospho-D-glycerate => H+ + NADH + 3-Phosphohydroxypyruvate  (cytosol)
   Genes: SGL_RS08600

5. L-serine deaminase (SERD_L), EC 4.3.1.15, 4.3.1.17, 4.3.1.19
   L-Serine => Pyruvate + Ammonium  (cytosol)
   Genes: SGL_RS06140

Genes: SGL_RS04690, SGL_RS14120, SGL_RS11200, SGL_RS08600, SGL_RS06140